One subsystem of KpSC_pan-metabolic_model_v1 (kelwyres/KpSC-pan-metabolic-model), a genome-scale metabolic model of Klebsiella pneumoniae subsp. pneumoniae MGH 78578: 227 reactions and 22 genes (part 2 of 2).
The model file names no subsystems; reactions are grouped by the subsystem or pathway that their identifiers have in BiGG, VMH, KEGG or MetaCyc, so a group may be only a fragment of its pathway.

114. Lysophospholipase L2 (2-acylglycerophosphotidate, n-C18:0), EC 3.1.1.5
   2-octadecanoyl-sn-glycerol 3-phosphate + H2O -> Glycerol 3-phosphate + 2 H+ + Octadecanoate (n-C18:0)  (cytosol)
   Genes: pldB

115. 2-acyl-glycerophospho-ethanolamine acyltransferase (n-C18:0), EC 2.3.1.40
   2-Acyl-sn-glycero-3-phosphoethanolamine (n-C18:0) + ATP C10H12N5O13P3 + Octadecanoate (n-C18:0) -> AMP C10H12N5O7P + Phosphatidylethanolamine (dioctadecanoyl, n-C18:0) + Diphosphate  (cytosol)
   Genes: aas

116. 2-acyl-glycerophospho-glycerol acyltransferase (n-C18:0)
   2-Acyl-sn-glycero-3-phosphoglycerol (n-C18:0) + ATP C10H12N5O13P3 + Octadecanoate (n-C18:0) -> AMP C10H12N5O7P + Phosphatidylglycerol (dioctadecanoyl, n-C18:0) + Diphosphate  (cytosol)
   Genes: aas

117. Lysophospholipase L2 (2-acylglycerophosphotidate, n-C18:1)
   2-octadec-11-enoyl-sn-glycerol 3-phosphate + H2O -> Glycerol 3-phosphate + 2 H+ + Octadecenoate (n-C18:1)  (cytosol)
   Genes: pldB

118. 2-acyl-glycerophospho-ethanolamine acyltransferase (n-C18:1)
   2-Acyl-sn-glycero-3-phosphoethanolamine (n-C18:1) + ATP C10H12N5O13P3 + Octadecenoate (n-C18:1) -> AMP C10H12N5O7P + Phosphatidylethanolamine (dioctadec-11-enoyl, n-C18:1) + Diphosphate  (cytosol)
   Genes: aas

119. 2-acyl-glycerophospho-glycerol acyltransferase (n-C18:1)
   2-Acyl-sn-glycero-3-phosphoglycerol (n-C18:1) + ATP C10H12N5O13P3 + Octadecenoate (n-C18:1) -> AMP C10H12N5O7P + Phosphatidylglycerol (dioctadec-11-enoyl, n-C18:1) + Diphosphate  (cytosol)
   Genes: aas

120. Lysophospholipase L2 (2-acylglycerophosphoethanolamine, n-C12:0)
   2-Acyl-sn-glycero-3-phosphoethanolamine (n-C12:0) + H2O -> Dodecanoate (n-C12:0) + Sn-Glycero-3-phosphoethanolamine + H+  (cytosol)
   Genes: pldB

121. Lysophospholipase L2 (2-acylglycerophosphoethanolamine, n-C14:0)
   2-Acyl-sn-glycero-3-phosphoethanolamine (n-C14:0) + H2O -> Sn-Glycero-3-phosphoethanolamine + H+ + Tetradecanoate (n-C14:0)  (cytosol)
   Genes: pldB

122. Lysophospholipase L2 (2-acylglycerophosphoethanolamine, n-C14:1)
   2-Acyl-sn-glycero-3-phosphoethanolamine (n-C14:1) + H2O -> Sn-Glycero-3-phosphoethanolamine + H+ + Tetradecenoate (n-C14:1)  (cytosol)
   Genes: pldB

123. Lysophospholipase L2 (2-acylglycerophosphoethanolamine, n-C16:0), EC 3.1.1.5
   2-Acyl-sn-glycero-3-phosphoethanolamine (n-C16:0) + H2O -> Sn-Glycero-3-phosphoethanolamine + H+ + Hexadecanoate (n-C16:0)  (cytosol)
   Genes: pldB

124. Lysophospholipase L2 (2-acylglycerophosphoethanolamine, n-C16:1)
   2-Acyl-sn-glycero-3-phosphoethanolamine (n-C16:1) + H2O -> Sn-Glycero-3-phosphoethanolamine + H+ + Hexadecenoate (n-C16:1)  (cytosol)
   Genes: pldB

125. Lysophospholipase L2 (2-acylglycerophosphoethanolamine, n-C18:0), EC 3.1.1.5
   2-Acyl-sn-glycero-3-phosphoethanolamine (n-C18:0) + H2O -> Sn-Glycero-3-phosphoethanolamine + H+ + Octadecanoate (n-C18:0)  (cytosol)
   Genes: pldB

126. Lysophospholipase L2 (2-acylglycerophosphoethanolamine, n-C18:1)
   2-Acyl-sn-glycero-3-phosphoethanolamine (n-C18:1) + H2O -> Sn-Glycero-3-phosphoethanolamine + H+ + Octadecenoate (n-C18:1)  (cytosol)
   Genes: pldB

127. Lysophospholipase L2 (2-acylglycerophosphoglycerol, n-C12:0)
   2-Acyl-sn-glycero-3-phosphoglycerol (n-C12:0) + H2O -> Dodecanoate (n-C12:0) + Glycerophosphoglycerol + H+  (cytosol)
   Genes: pldB

128. Lysophospholipase L2 (2-acylglycerophosphoglycerol, n-C14:0)
   2-Acyl-sn-glycero-3-phosphoglycerol (n-C14:0) + H2O -> Glycerophosphoglycerol + H+ + Tetradecanoate (n-C14:0)  (cytosol)
   Genes: pldB

129. Lysophospholipase L2 (2-acylglycerophosphoglycerol, n-C14:1)
   2-Acyl-sn-glycero-3-phosphoglycerol (n-C14:1) + H2O -> Glycerophosphoglycerol + H+ + Tetradecenoate (n-C14:1)  (cytosol)
   Genes: pldB

130. Lysophospholipase L2 (2-acylglycerophosphoglycerol, n-C16:0)
   2-Acyl-sn-glycero-3-phosphoglycerol (n-C16:0) + H2O -> Glycerophosphoglycerol + H+ + Hexadecanoate (n-C16:0)  (cytosol)
   Genes: pldB

131. Lysophospholipase L2 (2-acylglycerophosphoglycerol, n-C16:1)
   2-Acyl-sn-glycero-3-phosphoglycerol (n-C16:1) + H2O -> Glycerophosphoglycerol + H+ + Hexadecenoate (n-C16:1)  (cytosol)
   Genes: pldB

132. Lysophospholipase L2 (2-acylglycerophosphoglycerol, n-C18:0)
   2-Acyl-sn-glycero-3-phosphoglycerol (n-C18:0) + H2O -> Glycerophosphoglycerol + H+ + Octadecanoate (n-C18:0)  (cytosol)
   Genes: pldB

133. Lysophospholipase L2 (2-acylglycerophosphoglycerol, n-C18:1)
   2-Acyl-sn-glycero-3-phosphoglycerol (n-C18:1) + H2O -> Glycerophosphoglycerol + H+ + Octadecenoate (n-C18:1)  (cytosol)
   Genes: pldB

134. Phosphatidylglycerol phosphate phosphatase (periplasm, n-C14:0), EC 3.1.3.27
   H2O + Phosphatidylglycerophosphate (didodecanoyl, n-C12:0) -> Phosphatidylglycerol (didodecanoyl, n-C12:0) + Phosphate  (periplasm)
   Genes: pgpA or pgpB

135. Cardiolipin synthase (periplasmic, n-C12:0)
   2 Phosphatidylglycerol (didodecanoyl, n-C12:0) <-> Cardiolipin (tetradodecanoyl, n-C12:0) + Glycerol  (periplasm)
   Genes: ybhO or cls

136. Cardiolipin hydrolase (periplasm, n-C12:0)
   Cardiolipin (tetradodecanoyl, n-C12:0) + H2O -> H+ + 1,2-didodecanoyl-sn-glycerol 3-phosphate + Phosphatidylglycerol (didodecanoyl, n-C12:0)  (periplasm)

137. Phosphatidate phosphatase (periplasmic, n-C12:0)
   H2O + 1,2-didodecanoyl-sn-glycerol 3-phosphate -> 1,2-Diacyl-sn-glycerol (didodecanoyl, n-C12:0) + Phosphate  (periplasm)
   Genes: pgpB

138. Phospholipase A1 (phosphatidate, n-C12:0) (periplasm), EC 3.1.1.32
   H2O + 1,2-didodecanoyl-sn-glycerol 3-phosphate -> 2-dodecanoyl-sn-glycerol 3-phosphate + Dodecanoate (n-C12:0)  (periplasm)
   Genes: pldA

139. Phospholipase A2 (phosphatidate, n-C12:0) (periplasm), EC 3.1.1.4
   H2O + 1,2-didodecanoyl-sn-glycerol 3-phosphate -> 1-dodecanoyl-sn-glycerol 3-phosphate + Dodecanoate (n-C12:0) + H+  (periplasm)
   Genes: pldA

140. Lysophospholipase L1 (2-acylglycerophosphotidate, n-C12:0) (periplasm), EC 3.1.1.5
   1-dodecanoyl-sn-glycerol 3-phosphate + H2O -> Dodecanoate (n-C12:0) + Glycerol 3-phosphate + H+  (periplasm)
   Genes: tesA

141. Phospholipase A1 (phosphatidylglycerol, n-C12:0) (periplasm)
   H2O + Phosphatidylglycerol (didodecanoyl, n-C12:0) -> 2-Acyl-sn-glycero-3-phosphoglycerol (n-C12:0) + Dodecanoate (n-C12:0) + H+  (periplasm)
   Genes: pldA

142. Phospholipase A2 (phosphatidylglycerol, n-C12:0) (periplasm)
   H2O + Phosphatidylglycerol (didodecanoyl, n-C12:0) -> 1-Acyl-sn-glycero-3-phosphoglycerol (n-C12:0) + Dodecanoate (n-C12:0) + H+  (periplasm)
   Genes: pldA

143. Lysophospholipase L1 (2-acylglycerophosphoglycerol, n-C12:0) (periplasm)
   1-Acyl-sn-glycero-3-phosphoglycerol (n-C12:0) + H2O -> Dodecanoate (n-C12:0) + Glycerophosphoglycerol + H+  (periplasm)
   Genes: tesA

144. Glycerophosphodiester phosphodiesterase (Glycerophosphoglycerol), EC 3.1.4.46
   Glycerophosphoglycerol + H2O -> Glycerol 3-phosphate + Glycerol + H+  (periplasm)
   Genes: glpQ

145. Cardiolipin synthase (periplasmic, n-C14:0)
   2 Phosphatidylglycerol (ditetradecanoyl, n-C14:0) <-> Cardiolipin (tetratetradecanoyl, n-C14:0) + Glycerol  (periplasm)
   Genes: ybhO or cls

146. Cardiolipin hydrolase (periplasm, n-C14:0)
   Cardiolipin (tetratetradecanoyl, n-C14:0) + H2O -> H+ + 1,2-ditetradecanoyl-sn-glycerol 3-phosphate + Phosphatidylglycerol (ditetradecanoyl, n-C14:0)  (periplasm)

147. Phosphatidate phosphatase (periplasmic, n-C14:0)
   H2O + 1,2-ditetradecanoyl-sn-glycerol 3-phosphate -> 1,2-Diacyl-sn-glycerol (ditetradecanoyl, n-C14:0) + Phosphate  (periplasm)
   Genes: pgpB

148. Phospholipase A1 (phosphatidate, n-C14:0) (periplasm), EC 3.1.1.32
   H2O + 1,2-ditetradecanoyl-sn-glycerol 3-phosphate -> 2-tetradecanoyl-sn-glycerol 3-phosphate + Tetradecanoate (n-C14:0)  (periplasm)
   Genes: pldA

149. Phospholipase A2 (phosphatidate, n-C14:0) (periplasm), EC 3.1.1.4
   H2O + 1,2-ditetradecanoyl-sn-glycerol 3-phosphate -> 1-tetradecanoyl-sn-glycerol 3-phosphate + H+ + Tetradecanoate (n-C14:0)  (periplasm)
   Genes: pldA

150. Lysophospholipase L1 (2-acylglycerophosphotidate, n-C14:0) (periplasm), EC 3.1.1.5
   1-tetradecanoyl-sn-glycerol 3-phosphate + H2O -> Glycerol 3-phosphate + H+ + Tetradecanoate (n-C14:0)  (periplasm)
   Genes: tesA

151. Phospholipase A1 (phosphatidylglycerol, n-C14:0) (periplasm)
   H2O + Phosphatidylglycerol (ditetradecanoyl, n-C14:0) -> 2-Acyl-sn-glycero-3-phosphoglycerol (n-C14:0) + H+ + Tetradecanoate (n-C14:0)  (periplasm)
   Genes: pldA

152. Phospholipase A2 (phosphatidylglycerol, n-C14:0) (periplasm)
   H2O + Phosphatidylglycerol (ditetradecanoyl, n-C14:0) -> 1-Acyl-sn-glycero-3-phosphoglycerol (n-C14:0) + H+ + Tetradecanoate (n-C14:0)  (periplasm)
   Genes: pldA

153. Lysophospholipase L1 (2-acylglycerophosphoglycerol, n-C14:0) (periplasm)
   1-Acyl-sn-glycero-3-phosphoglycerol (n-C14:0) + H2O -> Glycerophosphoglycerol + H+ + Tetradecanoate (n-C14:0)  (periplasm)
   Genes: tesA

154. Cardiolipin synthase (periplasmic, n-C14:1)
   2 Phosphatidylglycerol (ditetradec-7-enoyl, n-C14:1) <-> Cardiolipin (tetratetradec-7-enoyl, n-C14:1) + Glycerol  (periplasm)
   Genes: ybhO or cls

155. Cardiolipin hydrolase (periplasm, n-C14:1)
   Cardiolipin (tetratetradec-7-enoyl, n-C14:1) + H2O -> H+ + 1,2-ditetradec-7-enoyl-sn-glycerol 3-phosphate + Phosphatidylglycerol (ditetradec-7-enoyl, n-C14:1)  (periplasm)

156. Phosphatidate phosphatase (periplasmic, n-C14:1)
   H2O + 1,2-ditetradec-7-enoyl-sn-glycerol 3-phosphate -> 1,2-Diacyl-sn-glycerol (ditetradec-7-enoyl, n-C14:1) + Phosphate  (periplasm)
   Genes: pgpB

157. Phospholipase A1 (phosphatidate, n-C14:1) (periplasm), EC 3.1.1.32
   H2O + 1,2-ditetradec-7-enoyl-sn-glycerol 3-phosphate -> 2-tetradec-7-enoyl-sn-glycerol 3-phosphate + Tetradecenoate (n-C14:1)  (periplasm)
   Genes: pldA

158. Phospholipase A2 (phosphatidate, n-C14:1) (periplasm), EC 3.1.1.4
   H2O + 1,2-ditetradec-7-enoyl-sn-glycerol 3-phosphate -> 1-tetradec-7-enoyl-sn-glycerol 3-phosphate + H+ + Tetradecenoate (n-C14:1)  (periplasm)
   Genes: pldA

159. Lysophospholipase L1 (2-acylglycerophosphotidate, n-C14:1) (periplasm), EC 3.1.1.5
   1-tetradec-7-enoyl-sn-glycerol 3-phosphate + H2O -> Glycerol 3-phosphate + H+ + Tetradecenoate (n-C14:1)  (periplasm)
   Genes: tesA

160. Phospholipase A1 (phosphatidylglycerol, n-C14:1) (periplasm)
   H2O + Phosphatidylglycerol (ditetradec-7-enoyl, n-C14:1) -> 2-Acyl-sn-glycero-3-phosphoglycerol (n-C14:1) + H+ + Tetradecenoate (n-C14:1)  (periplasm)
   Genes: pldA

161. Phospholipase A2 (phosphatidylglycerol, n-C14:1) (periplasm)
   H2O + Phosphatidylglycerol (ditetradec-7-enoyl, n-C14:1) -> 1-Acyl-sn-glycero-3-phosphoglycerol (n-C14:1) + H+ + Tetradecenoate (n-C14:1)  (periplasm)
   Genes: pldA

162. Lysophospholipase L1 (2-acylglycerophosphoglycerol, n-C14:1) (periplasm)
   1-Acyl-sn-glycero-3-phosphoglycerol (n-C14:1) + H2O -> Glycerophosphoglycerol + H+ + Tetradecenoate (n-C14:1)  (periplasm)
   Genes: tesA

163. Cardiolipin synthase (periplasmic, n-C16:0)
   2 Phosphatidylglycerol (dihexadecanoyl, n-C16:0) <-> Cardiolipin (tetrahexadecanoyl, n-C16:0) + Glycerol  (periplasm)
   Genes: ybhO or cls

164. Cardiolipin hydrolase (periplasm, n-C16:0)
   Cardiolipin (tetrahexadecanoyl, n-C16:0) + H2O -> H+ + 1,2-dihexadecanoyl-sn-glycerol 3-phosphate + Phosphatidylglycerol (dihexadecanoyl, n-C16:0)  (periplasm)

165. Phosphatidate phosphatase (periplasmic, n-C16:0), EC 3.1.3.4
   H2O + 1,2-dihexadecanoyl-sn-glycerol 3-phosphate -> 1,2-Diacyl-sn-glycerol (dihexadecanoyl, n-C16:0) + Phosphate  (periplasm)
   Genes: pgpB

166. Phospholipase A1 (phosphatidate, n-C16:0) (periplasm), EC 3.1.1.32
   H2O + 1,2-dihexadecanoyl-sn-glycerol 3-phosphate -> 2-hexadecanoyl-sn-glycerol 3-phosphate + Hexadecanoate (n-C16:0)  (periplasm)
   Genes: pldA

167. Phospholipase A2 (phosphatidate, n-C16:0) (periplasm), EC 3.1.1.4
   H2O + 1,2-dihexadecanoyl-sn-glycerol 3-phosphate -> 1-hexadecanoyl-sn-glycerol 3-phosphate + H+ + Hexadecanoate (n-C16:0)  (periplasm)
   Genes: pldA

168. Lysophospholipase L1 (2-acylglycerophosphotidate, n-C16:0) (periplasm), EC 3.1.1.5
   1-hexadecanoyl-sn-glycerol 3-phosphate + H2O -> Glycerol 3-phosphate + H+ + Hexadecanoate (n-C16:0)  (periplasm)
   Genes: tesA

169. Apolipoprotein N-acyltransferase (phosphatidylglycerol, periplasm)
   Applipoprotein + Phosphatidylglycerol (dihexadecanoyl, n-C16:0) -> 2-Acyl-sn-glycero-3-phosphoglycerol (n-C16:0) + Lipoprotein  (periplasm)
   Genes: lpp and lnt

170. Phospholipase A1 (phosphatidylglycerol, n-C16:0) (periplasm)
   H2O + Phosphatidylglycerol (dihexadecanoyl, n-C16:0) -> 2-Acyl-sn-glycero-3-phosphoglycerol (n-C16:0) + H+ + Hexadecanoate (n-C16:0)  (periplasm)
   Genes: pldA

171. Phospholipase A2 (phosphatidylglycerol, n-C16:0) (periplasm)
   H2O + Phosphatidylglycerol (dihexadecanoyl, n-C16:0) -> 1-Acyl-sn-glycero-3-phosphoglycerol (n-C16:0) + H+ + Hexadecanoate (n-C16:0)  (periplasm)
   Genes: pldA

172. Lysophospholipase L1 (2-acylglycerophosphoglycerol, n-C16:0) (periplasm)
   1-Acyl-sn-glycero-3-phosphoglycerol (n-C16:0) + H2O -> Glycerophosphoglycerol + H+ + Hexadecanoate (n-C16:0)  (periplasm)
   Genes: tesA

173. Cardiolipin synthase (periplasmic, n-C16:1)
   2 Phosphatidylglycerol (dihexadec-9-enoyl, n-C16:1) <-> Cardiolipin (tetrahexadec-9-enoyl, n-C16:1) + Glycerol  (periplasm)
   Genes: ybhO or cls

174. Cardiolipin hydrolase (periplasm, n-C16:1)
   Cardiolipin (tetrahexadec-9-enoyl, n-C16:1) + H2O -> H+ + 1,2-dihexadec-9-enoyl-sn-glycerol 3-phosphate + Phosphatidylglycerol (dihexadec-9-enoyl, n-C16:1)  (periplasm)

175. Phosphatidate phosphatase (periplasmic, n-C16:1)
   H2O + 1,2-dihexadec-9-enoyl-sn-glycerol 3-phosphate -> 1,2-Diacyl-sn-glycerol (dihexadec-9-enoyl, n-C16:1) + Phosphate  (periplasm)
   Genes: pgpB

176. Phospholipase A1 (phosphatidate, n-C16:1) (periplasm)
   H2O + 1,2-dihexadec-9-enoyl-sn-glycerol 3-phosphate -> 2-hexadec-9-enoyl-sn-glycerol 3-phosphate + Hexadecenoate (n-C16:1)  (periplasm)
   Genes: pldA

177. Phospholipase A2 (phosphatidate, n-C16:1) (periplasm)
   H2O + 1,2-dihexadec-9-enoyl-sn-glycerol 3-phosphate -> 1-hexadec-9-enoyl-sn-glycerol 3-phosphate + H+ + Hexadecenoate (n-C16:1)  (periplasm)
   Genes: pldA

178. Lysophospholipase L1 (2-acylglycerophosphotidate, n-C16:1) (periplasm)
   1-hexadec-9-enoyl-sn-glycerol 3-phosphate + H2O -> Glycerol 3-phosphate + H+ + Hexadecenoate (n-C16:1)  (periplasm)
   Genes: tesA

179. Phospholipase A1 (phosphatidylglycerol, n-C16:1) (periplasm)
   H2O + Phosphatidylglycerol (dihexadec-9-enoyl, n-C16:1) -> 2-Acyl-sn-glycero-3-phosphoglycerol (n-C16:1) + H+ + Hexadecenoate (n-C16:1)  (periplasm)
   Genes: pldA

180. Phospholipase A2 (phosphatidylglycerol, n-C16:1) (periplasm)
   H2O + Phosphatidylglycerol (dihexadec-9-enoyl, n-C16:1) -> 1-Acyl-sn-glycero-3-phosphoglycerol (n-C16:1) + H+ + Hexadecenoate (n-C16:1)  (periplasm)
   Genes: pldA

181. Lysophospholipase L1 (2-acylglycerophosphoglycerol, n-C16:1) (periplasm)
   1-Acyl-sn-glycero-3-phosphoglycerol (n-C16:1) + H2O -> Glycerophosphoglycerol + H+ + Hexadecenoate (n-C16:1)  (periplasm)
   Genes: tesA

182. Cardiolipin synthase (periplasmic, n-C18:0)
   2 Phosphatidylglycerol (dioctadecanoyl, n-C18:0) <-> Cardiolipin (tetraoctadecanoyl, n-C18:0) + Glycerol  (periplasm)
   Genes: ybhO or cls

183. Cardiolipin hydrolase (periplasm, n-C18:0)
   Cardiolipin (tetraoctadecanoyl, n-C18:0) + H2O -> H+ + 1,2-dioctadecanoyl-sn-glycerol 3-phosphate + Phosphatidylglycerol (dioctadecanoyl, n-C18:0)  (periplasm)

184. Phosphatidate phosphatase (periplasmic, n-C18:0)
   H2O + 1,2-dioctadecanoyl-sn-glycerol 3-phosphate -> 1,2-Diacyl-sn-glycerol (dioctadecanoyl, n-C18:0) + Phosphate  (periplasm)
   Genes: pgpB

185. Phospholipase A1 (phosphatidate, n-C18:0) (periplasm), EC 3.1.1.32
   H2O + 1,2-dioctadecanoyl-sn-glycerol 3-phosphate -> 2-octadecanoyl-sn-glycerol 3-phosphate + Octadecanoate (n-C18:0)  (periplasm)
   Genes: pldA

186. Phospholipase A2 (phosphatidate, n-C18:0) (periplasm), EC 3.1.1.4
   H2O + 1,2-dioctadecanoyl-sn-glycerol 3-phosphate -> 1-octadecanoyl-sn-glycerol 3-phosphate + H+ + Octadecanoate (n-C18:0)  (periplasm)
   Genes: pldA

187. Lysophospholipase L1 (2-acylglycerophosphotidate, n-C18:0) (periplasm), EC 3.1.1.5
   1-octadecanoyl-sn-glycerol 3-phosphate + H2O -> Glycerol 3-phosphate + H+ + Octadecanoate (n-C18:0)  (periplasm)
   Genes: tesA

188. Phospholipase A1 (phosphatidylglycerol, n-C18:0) (periplasm)
   H2O + Phosphatidylglycerol (dioctadecanoyl, n-C18:0) -> 2-Acyl-sn-glycero-3-phosphoglycerol (n-C18:0) + H+ + Octadecanoate (n-C18:0)  (periplasm)
   Genes: pldA

189. Phospholipase A2 (phosphatidylglycerol, n-C18:0) (periplasm)
   H2O + Phosphatidylglycerol (dioctadecanoyl, n-C18:0) -> 1-Acyl-sn-glycero-3-phosphoglycerol (n-C18:0) + H+ + Octadecanoate (n-C18:0)  (periplasm)
   Genes: pldA

190. Lysophospholipase L1 (2-acylglycerophosphoglycerol, n-C18:0) (periplasm)
   1-Acyl-sn-glycero-3-phosphoglycerol (n-C18:0) + H2O -> Glycerophosphoglycerol + H+ + Octadecanoate (n-C18:0)  (periplasm)
   Genes: tesA

191. Cardiolipin synthase (periplasmic, n-C18:1)
   2 Phosphatidylglycerol (dioctadec-11-enoyl, n-C18:1) <-> Cardiolipin (tetraoctadec-11-enoyl, n-C18:1) + Glycerol  (periplasm)
   Genes: cls or ybhO

192. Cardiolipin hydrolase (periplasm, n-C18:1)
   Cardiolipin (tetraoctadec-11-enoyl, n-C18:1) + H2O -> H+ + 1,2-dioctadec-11-enoyl-sn-glycerol 3-phosphate + Phosphatidylglycerol (dioctadec-11-enoyl, n-C18:1)  (periplasm)

193. Phosphatidate phosphatase (periplasmic, n-C18:1)
   H2O + 1,2-dioctadec-11-enoyl-sn-glycerol 3-phosphate -> 1,2-Diacyl-sn-glycerol (dioctadec-11-enoyl, n-C18:1) + Phosphate  (periplasm)
   Genes: pgpB

194. Phospholipase A1 (phosphatidate, n-C18:1) (periplasm)
   H2O + 1,2-dioctadec-11-enoyl-sn-glycerol 3-phosphate -> 2-octadec-11-enoyl-sn-glycerol 3-phosphate + Octadecenoate (n-C18:1)  (periplasm)
   Genes: pldA

195. Phospholipase A2 (phosphatidate, n-C18:1) (periplasm)
   H2O + 1,2-dioctadec-11-enoyl-sn-glycerol 3-phosphate -> 1-octadec-11-enoyl-sn-glycerol 3-phosphate + H+ + Octadecenoate (n-C18:1)  (periplasm)
   Genes: pldA

196. Lysophospholipase L1 (2-acylglycerophosphotidate, n-C18:1) (periplasm)
   1-octadec-11-enoyl-sn-glycerol 3-phosphate + H2O -> Glycerol 3-phosphate + H+ + Octadecenoate (n-C18:1)  (periplasm)
   Genes: tesA

197. Phospholipase A1 (phosphatidylglycerol, n-C18:1) (periplasm)
   H2O + Phosphatidylglycerol (dioctadec-11-enoyl, n-C18:1) -> 2-Acyl-sn-glycero-3-phosphoglycerol (n-C18:1) + H+ + Octadecenoate (n-C18:1)  (periplasm)
   Genes: pldA

198. Phospholipase A2 (phosphatidylglycerol, n-C18:1) (periplasm)
   H2O + Phosphatidylglycerol (dioctadec-11-enoyl, n-C18:1) -> 1-Acyl-sn-glycero-3-phosphoglycerol (n-C18:1) + H+ + Octadecenoate (n-C18:1)  (periplasm)
   Genes: pldA

199. Lysophospholipase L1 (2-acylglycerophosphoglycerol, n-C18:1) (periplasm)
   1-Acyl-sn-glycero-3-phosphoglycerol (n-C18:1) + H2O -> Glycerophosphoglycerol + H+ + Octadecenoate (n-C18:1)  (periplasm)
   Genes: tesA

200. Phosphatidylglycerol phosphate phosphatase (periplasm, n-C14:0)
   H2O + Phosphatidylglycerophosphate (ditetradecanoyl, n-C14:0) -> Phosphatidylglycerol (ditetradecanoyl, n-C14:0) + Phosphate  (periplasm)
   Genes: pgpB or pgpA

201. Phosphatidylglycerol phosphate phosphatase (periplasm, n-C14:1)
   H2O + Phosphatidylglycerophosphate (ditetradec-7-enoyl, n-C14:1) -> Phosphatidylglycerol (ditetradec-7-enoyl, n-C14:1) + Phosphate  (periplasm)
   Genes: pgpB or pgpA

202. Phosphatidylglycerol phosphate phosphatase (periplasm, n-C16:0), EC 3.1.3.27
   H2O + Phosphatidylglycerophosphate (dihexadecanoyl, n-C16:0) -> Phosphatidylglycerol (dihexadecanoyl, n-C16:0) + Phosphate  (periplasm)
   Genes: pgpA or pgpB

203. Phosphatidylglycerol phosphate phosphatase (periplasm, n-C16:1), EC 3.1.3.27
   H2O + Phosphatidylglycerophosphate (dihexadec-9-enoyl, n-C16:1) -> Phosphatidylglycerol (dihexadec-9-enoyl, n-C16:1) + Phosphate  (periplasm)
   Genes: pgpB or pgpA

204. Phosphatidylglycerol phosphate phosphatase (periplasm, n-C18:0), EC 3.1.3.27
   H2O + Phosphatidylglycerophosphate (dioctadecanoyl, n-C18:0) -> Phosphatidylglycerol (dioctadecanoyl, n-C18:0) + Phosphate  (periplasm)
   Genes: pgpA or pgpB

205. Phosphatidylglycerol phosphate phosphatase (periplasm, n-C18:1), EC 3.1.3.27
   H2O + Phosphatidylglycerophosphate (dioctadec-11-enoyl, n-C18:1) -> Phosphatidylglycerol (dioctadec-11-enoyl, n-C18:1) + Phosphate  (periplasm)
   Genes: pgpA or pgpB

206. Phospholipase A1 (phosphatidylethanolamine, n-C12:0) (periplasm)
   H2O + Phosphatidylethanolamine (didodecanoyl, n-C12:0) -> 2-Acyl-sn-glycero-3-phosphoethanolamine (n-C12:0) + Dodecanoate (n-C12:0) + H+  (periplasm)
   Genes: pldA

207. Phospholipase A1 (phosphatidylethanolamine, n-C14:0) (periplasm)
   H2O + Phosphatidylethanolamine (ditetradecanoyl, n-C14:0) -> 2-Acyl-sn-glycero-3-phosphoethanolamine (n-C14:0) + H+ + Tetradecanoate (n-C14:0)  (periplasm)
   Genes: pldA

208. Phospholipase A1 (phosphatidylethanolamine, n-C14:1) (periplasm)
   H2O + Phosphatidylethanolamine (ditetradec-7-enoyl, n-C14:1) -> 2-Acyl-sn-glycero-3-phosphoethanolamine (n-C14:1) + H+ + Tetradecenoate (n-C14:1)  (periplasm)
   Genes: pldA

209. Phospholipase A1 (phosphatidylethanolamine, n-C16:0) (periplasm), EC 3.1.1.32
   H2O + Phosphatidylethanolamine (dihexadecanoyl, n-C16:0) -> 2-Acyl-sn-glycero-3-phosphoethanolamine (n-C16:0) + H+ + Hexadecanoate (n-C16:0)  (periplasm)
   Genes: pldA

210. Phospholipase A1 (phosphatidylethanolamine, n-C16:1) (periplasm)
   H2O + Phosphatidylethanolamine (dihexadec-9enoyl, n-C16:1) -> 2-Acyl-sn-glycero-3-phosphoethanolamine (n-C16:1) + H+ + Hexadecenoate (n-C16:1)  (periplasm)
   Genes: pldA

211. Phospholipase A1 (phosphatidylethanolamine, n-C18:0) (periplasm), EC 3.1.1.32
   H2O + Phosphatidylethanolamine (dioctadecanoyl, n-C18:0) -> 2-Acyl-sn-glycero-3-phosphoethanolamine (n-C18:0) + H+ + Octadecanoate (n-C18:0)  (periplasm)
   Genes: pldA

212. Phospholipase A1 (phosphatidylethanolamine, n-C18:1) (periplasm)
   H2O + Phosphatidylethanolamine (dioctadec-11-enoyl, n-C18:1) -> 2-Acyl-sn-glycero-3-phosphoethanolamine (n-C18:1) + H+ + Octadecenoate (n-C18:1)  (periplasm)
   Genes: pldA

213. Phospholipase A2 (phosphatidylethanolamine, n-C12:0) (periplasm)
   H2O + Phosphatidylethanolamine (didodecanoyl, n-C12:0) -> 1-Acyl-sn-glycero-3-phosphoethanolamine (n-C12:0) + Dodecanoate (n-C12:0) + H+  (periplasm)
   Genes: pldA

214. Lysophospholipase L1 (2-acylglycerophosphoethanolamine, n-C12:0) (periplasm)
   1-Acyl-sn-glycero-3-phosphoethanolamine (n-C12:0) + H2O -> Dodecanoate (n-C12:0) + Sn-Glycero-3-phosphoethanolamine + H+  (periplasm)
   Genes: tesA

215. Glycerophosphodiester phosphodiesterase (Glycerophosphoethanolamine), EC 3.1.4.2, 3.1.4.46
   Sn-Glycero-3-phosphoethanolamine + H2O -> Ethanolamine + Glycerol 3-phosphate + H+  (periplasm)
   Genes: glpQ

216. Phospholipase A2 (phosphatidylethanolamine, n-C14:0) (periplasm)
   H2O + Phosphatidylethanolamine (ditetradecanoyl, n-C14:0) -> 1-Acyl-sn-glycero-3-phosphoethanolamine (n-C14:0) + H+ + Tetradecanoate (n-C14:0)  (periplasm)
   Genes: pldA

217. Lysophospholipase L1 (2-acylglycerophosphoethanolamine, n-C14:0) (periplasm)
   1-Acyl-sn-glycero-3-phosphoethanolamine (n-C14:0) + H2O -> Sn-Glycero-3-phosphoethanolamine + H+ + Tetradecanoate (n-C14:0)  (periplasm)
   Genes: tesA

218. Phospholipase A2 (phosphatidylethanolamine, n-C14:1) (periplasm)
   H2O + Phosphatidylethanolamine (ditetradec-7-enoyl, n-C14:1) -> 1-Acyl-sn-glycero-3-phosphoethanolamine (n-C14:1) + H+ + Tetradecenoate (n-C14:1)  (periplasm)
   Genes: pldA

219. Lysophospholipase L1 (2-acylglycerophosphoethanolamine, n-C14:1) (periplasm)
   1-Acyl-sn-glycero-3-phosphoethanolamine (n-C14:1) + H2O -> Sn-Glycero-3-phosphoethanolamine + H+ + Tetradecenoate (n-C14:1)  (periplasm)
   Genes: tesA

220. Phospholipase A2 (phosphatidylethanolamine, n-C16:0) (periplasm)
   H2O + Phosphatidylethanolamine (dihexadecanoyl, n-C16:0) -> 1-Acyl-sn-glycero-3-phosphoethanolamine (n-C16:0) + H+ + Hexadecanoate (n-C16:0)  (periplasm)
   Genes: pldA

221. Lysophospholipase L1 (2-acylglycerophosphoethanolamine, n-C16:0) (periplasm)
   1-Acyl-sn-glycero-3-phosphoethanolamine (n-C16:0) + H2O -> Sn-Glycero-3-phosphoethanolamine + H+ + Hexadecanoate (n-C16:0)  (periplasm)
   Genes: tesA

222. Phospholipase A2 (phosphatidylethanolamine, n-C16:1) (periplasm)
   H2O + Phosphatidylethanolamine (dihexadec-9enoyl, n-C16:1) -> 1-Acyl-sn-glycero-3-phosphoethanolamine (n-C16:1) + H+ + Hexadecenoate (n-C16:1)  (periplasm)
   Genes: pldA

223. Lysophospholipase L1 (2-acylglycerophosphoethanolamine, n-C16:1) (periplasm)
   1-Acyl-sn-glycero-3-phosphoethanolamine (n-C16:1) + H2O -> Sn-Glycero-3-phosphoethanolamine + H+ + Hexadecenoate (n-C16:1)  (periplasm)
   Genes: tesA

224. Phospholipase A2 (phosphatidylethanolamine, n-C18:0) (periplasm)
   H2O + Phosphatidylethanolamine (dioctadecanoyl, n-C18:0) -> 1-Acyl-sn-glycero-3-phosphoethanolamine (n-C18:0) + H+ + Octadecanoate (n-C18:0)  (periplasm)
   Genes: pldA

225. Lysophospholipase L1 (2-acylglycerophosphoethanolamine, n-C18:0) (periplasm)
   1-Acyl-sn-glycero-3-phosphoethanolamine (n-C18:0) + H2O -> Sn-Glycero-3-phosphoethanolamine + H+ + Octadecanoate (n-C18:0)  (periplasm)
   Genes: tesA

226. Phospholipase A2 (phosphatidylethanolamine, n-C18:1) (periplasm)
   H2O + Phosphatidylethanolamine (dioctadec-11-enoyl, n-C18:1) -> 1-Acyl-sn-glycero-3-phosphoethanolamine (n-C18:1) + H+ + Octadecenoate (n-C18:1)  (periplasm)
   Genes: pldA

227. Lysophospholipase L1 (2-acylglycerophosphoethanolamine, n-C18:1) (periplasm)
   1-Acyl-sn-glycero-3-phosphoethanolamine (n-C18:1) + H2O -> Sn-Glycero-3-phosphoethanolamine + H+ + Octadecenoate (n-C18:1)  (periplasm)
   Genes: tesA

Subsystem: Glycerophospholipid metabolism